Pathway: Riboflavin metabolism - Acinetobacter baumannii BJAB0868
KEGG pathway abaj00740
Organism: Acinetobacter baumannii BJAB0868 (Prokaryotes > Bacteria > other Gammaproteobacteria > Acinetobacter)
The steps and any description are KEGG's general ones. This genome's genes are matched to them by orthology.
Only part of this genome's gene assignments is listed here.
Class: Metabolism > Metabolism of cofactors and vitamins

[Riboflavin biosynthesis, plants and bacteria, GTP => riboflavin/FMN/FAD (module M00125, partly present)]
(1) GTP => 2,5-Diamino-6-(5-phospho-D-ribosylamino)pyrimidin-4(3H)-one. GTP + 4 H2O <=> Formate + 2,5-Diamino-6-(5-phospho-D-ribosylamino)pyrimidin-4(3H)-one + 2 Orthophosphate (R00425, EC 3.5.4.25). Catalysed by GTP cyclohydrolase II: BJAB0868_03353; 3,4-dihydroxy 2-butanone 4-phosphate synthase / GTP cyclohydrolase II: BJAB0868_03637.
(2) 2,5-Diamino-6-(5-phospho-D-ribosylamino)pyrimidin-4(3H)-one => 5-Amino-6-(5'-phosphoribosylamino)uracil. 2,5-Diamino-6-(5-phospho-D-ribosylamino)pyrimidin-4(3H)-one + H2O <=> 5-Amino-6-(5'-phosphoribosylamino)uracil + Ammonia (R03459, EC 3.5.4.26). Catalysed by diaminohydroxyphosphoribosylaminopyrimidine deaminase / 5-amino-6-(5-phosphoribosylamino)uracil reductase: BJAB0868_00293.
(3) 5-Amino-6-(5'-phosphoribosylamino)uracil => 5-Amino-6-(5'-phospho-D-ribitylamino)uracil. 5-Amino-6-(5'-phospho-D-ribitylamino)uracil + NADP+ <=> 5-Amino-6-(5'-phosphoribosylamino)uracil + NADPH + H+ (R03458, EC 1.1.1.193). Catalysed by diaminohydroxyphosphoribosylaminopyrimidine deaminase / 5-amino-6-(5-phosphoribosylamino)uracil reductase: BJAB0868_00293.
(4) 5-Amino-6-(5'-phospho-D-ribitylamino)uracil => 5-Amino-6-(1-D-ribitylamino)uracil. Reaction R07280.
(5) New starting compound: D-Ribulose 5-phosphate => L-3,4-Dihydroxybutan-2-one 4-phosphate. D-Ribulose 5-phosphate <=> L-3,4-Dihydroxybutan-2-one 4-phosphate + Formate (R07281, EC 4.1.99.12). Catalysed by 3,4-dihydroxy 2-butanone 4-phosphate synthase: BJAB0868_00840; 3,4-dihydroxy 2-butanone 4-phosphate synthase / GTP cyclohydrolase II: BJAB0868_03637.
(6) 5-Amino-6-(1-D-ribitylamino)uracil + L-3,4-Dihydroxybutan-2-one 4-phosphate => 6,7-Dimethyl-8-(D-ribityl)lumazine. 5-Amino-6-(1-D-ribitylamino)uracil + L-3,4-Dihydroxybutan-2-one 4-phosphate <=> 6,7-Dimethyl-8-(D-ribityl)lumazine + 2 H2O + Orthophosphate (R04457, EC 2.5.1.78). Catalysed by 6,7-dimethyl-8-ribityllumazine synthase: BJAB0868_03638.
(7) 6,7-Dimethyl-8-(D-ribityl)lumazine => Riboflavin. 2 6,7-Dimethyl-8-(D-ribityl)lumazine <=> Riboflavin + 5-Amino-6-(1-D-ribitylamino)uracil (R00066, EC 2.5.1.9). Catalysed by riboflavin synthase: BJAB0868_00295.
(8) Riboflavin => FMN. ATP + Riboflavin <=> ADP + FMN (R00549, EC 2.7.1.26). Catalysed by riboflavin kinase / FMN adenylyltransferase: BJAB0868_00059.
(9) FMN => FAD. ATP + FMN <=> Diphosphate + FAD (R00161, EC 2.7.7.2). Catalysed by riboflavin kinase / FMN adenylyltransferase: BJAB0868_00059.

[Further reactions]
- FMN => Reduced FMN. Reduced FMN + NAD+ <=> FMN + NADH + H+ (R05705, EC 1.5.1.36). Catalysed by flavin-dependent trigonelline monooxygenase, reductase component: BJAB0868_01477; 4-hydroxyphenylacetate 3-hydroxylase, reductase component: BJAB0868_02107.
- FMN => Reduced FMN. Reduced FMN + NADP+ <=> FMN + NADPH + H+ (R05706, EC 1.5.1.38). Catalysed by FMN reductase: BJAB0868_03549.
- Riboflavin => Reduced riboflavin. Reduced riboflavin + NAD+ <=> Riboflavin + NADH + H+ (R09750, EC 1.5.1.36). Catalysed by 4-hydroxyphenylacetate 3-hydroxylase, reductase component: BJAB0868_02107.
- FAD => FADH2. FADH2 + NAD+ <=> FAD + NADH + H+ (R09748, EC 1.5.1.36). Catalysed by flavin-dependent trigonelline monooxygenase, reductase component: BJAB0868_01477; 4-hydroxyphenylacetate 3-hydroxylase, reductase component: BJAB0868_02107.
- Dimethylallyl diphosphate => Dimethylallyl phosphate. Dimethylallyl diphosphate + H2O <=> Dimethylallyl phosphate + Orthophosphate (R12896, EC 3.6.1.-). Catalysed by ADP-ribose diphosphatase: BJAB0868_00320.
- Prenol => Dimethylallyl phosphate. Prenol + ATP <=> Dimethylallyl phosphate + ADP (R12897, EC 2.7.1.-). Catalysed by hydroxyethylthiazole kinase: BJAB0868_02333.
